Lactobacillus intestinalis DSM 6629 (Tjmoutinho/Lactobacillus): Purine metabolism
Organism: Lactobacillus intestinalis DSM 6629
42 reactions and 27 genes.
The model file names no subsystems; reactions are grouped by the subsystem or pathway that their identifiers have in BiGG, VMH, KEGG or MetaCyc, so a group may be only a fragment of its pathway.

- H2O + ATP -> ADP + Phosphate + H+ in the cytosol. ATP phosphohydrolase (protein-secreting) (EC 3.6.1.15, 3.6.1.3, 3.6.1.5), encoded by 1423761_._3_._peg_._589.
- H2O + Guanosine 3',5'-bis(diphosphate) -> PPi + GDP in the cytosol. guanosine-3',5'-bis(diphosphate) 3'-diphosphohydrolase (EC 3.1.7.2), encoded by 1423761_._3_._peg_._53.
- ATP + AMP + H+ <-> 2 ADP in the cytosol. ATP:AMP phosphotransferase (EC 2.7.4.3), encoded by 1423761_._3_._peg_._287.
- GTP + trdrd -> H2O + dGTP + trdox in the cytosol. 2'-Deoxyguanosine 5'-triphosphate:oxydized-thioredoxin 2'-oxidoreductase (EC 1.17.4.2), encoded by 1423761_._3_._peg_._226.
- H2O + AMP -> Phosphate + Adenosine in the cytosol. Adenosine 5'-monophosphate phosphohydrolase (EC 3.1.3.5), encoded by 1423761_._3_._peg_._770.
- H2O + Adenosine <-> D-Ribose + Adenine in the cytosol. Adenosine ribohydrolase (EC 3.2.2.1, 3.2.2.7, 3.2.2.8), encoded by 1423761_._3_._peg_._724.
- H2O + Xanthosine <-> D-Ribose + XAN in the cytosol. Xanthosine ribohydrolase (EC 3.2.2.1, 3.2.2.8), encoded by 1423761_._3_._peg_._724.
- H2O + Inosine <-> D-Ribose + HYXN in the cytosol. Inosine ribohydrolase (EC 3.2.2.1, 3.2.2.2, 3.2.2.8), encoded by 1423761_._3_._peg_._724.
- H2O + Guanosine <-> D-Ribose + Guanine in the cytosol. Guanosine ribohydrolase (EC 3.2.2.1, 3.2.2.8), encoded by 1423761_._3_._peg_._724.
- PRPP + Guanine -> PPi + H+ + GMP in the cytosol. GMP:diphosphate 5-phospho-alpha-D-ribosyltransferase (EC 2.4.2.22, 2.4.2.7, 2.4.2.8), encoded by 1423761_._3_._peg_._1704 or 1423761_._3_._peg_._849.
- NADPH + 2 H+ + GMP -> NADP + NH3 + IMP in the cytosol. inosine-5'-phosphate:NADP+ oxidoreductase (aminating) (EC 1.6.6.8, 1.7.1.7), encoded by 1423761_._3_._peg_._1256.
- GTP + L-Aspartate + IMP -> Phosphate + GDP + 2 H+ + Adenylosuccinate in the cytosol. IMP:L-aspartate ligase (GDP-forming) (EC 6.3.4.4), encoded by 1423761_._3_._peg_._1255.
- Adenylosuccinate <-> AMP + Fumarate in the cytosol. N6-(1,2-dicarboxyethyl)AMP AMP-lyase (fumarate-forming) (EC 4.3.2.2), encoded by 1423761_._3_._peg_._1254 or 1423761_._3_._peg_._1254.
- SAICAR <-> H+ + Fumarate + AICAR in the cytosol. 1-(5'-Phosphoribosyl)-5-amino-4-(N-succinocarboxamide)-imidazole AMP-lyase (EC 4.3.2.2), encoded by 1423761_._3_._peg_._1254 or 1423761_._3_._peg_._1254.
- H2O + IMP -> Phosphate + Inosine in the cytosol. Inosine 5'-monophosphate phosphohydrolase (EC 3.1.3.5, 3.1.3.99), encoded by 1423761_._3_._peg_._770.
- H2O + NAD + IMP <-> NADH + H+ + XMP in the cytosol. IMP:NAD+ oxidoreductase (EC 1.1.1.205), encoded by 1423761_._3_._peg_._1531.
- H2O + XMP -> Phosphate + Xanthosine in the cytosol. Xanthosine 5'-phosphate phosphohydrolase (EC 3.1.3.5), encoded by 1423761_._3_._peg_._770.
- H2O + GMP -> Phosphate + Guanosine in the cytosol. Guanosine 5'-monophosphate phosphohydrolase (EC 3.1.3.5), encoded by 1423761_._3_._peg_._770.
- ATP + H+ + GMP <-> ADP + GDP in the cytosol. ATP:GMP phosphotransferase (EC 2.7.4.8), encoded by 1423761_._3_._peg_._990 or 1423761_._3_._peg_._990.
- H2O + H+ + Guanine <-> NH3 + XAN in the cytosol. Guanine aminohydrolase (EC 3.5.4.3), encoded by 1423761_._3_._peg_._127.
- PRPP + XAN -> PPi + H+ + XMP in the cytosol. XMP:pyrophosphate phosphoribosyltransferase (EC 2.4.2.22, 2.4.2.8), encoded by (1423761_._3_._peg_._1704 or 1423761_._3_._peg_._849) or 1423761_._3_._peg_._361.
- PRPP + HYXN -> PPi + H+ + IMP in the cytosol. IMP:diphosphate phospho-D-ribosyltransferase (EC 2.4.2.8), encoded by 1423761_._3_._peg_._1704 or 1423761_._3_._peg_._849.
- PRPP + Adenine -> PPi + AMP + H+ in the cytosol. AMP:diphosphate phospho-D-ribosyltransferase (EC 2.4.2.7, 2.4.2.8), encoded by 1423761_._3_._peg_._9.
- ATP + Adenosine <-> ADP + AMP + H+ in the cytosol. ATP:adenosine 5'-phosphotransferase (EC 2.7.1.20, 2.7.1.74), encoded by 1423761_._3_._peg_._896.
- H2O + H+ + Adenosine -> NH3 + Inosine in the cytosol. Adenosine aminohydrolase (EC 3.5.4.4), encoded by 1423761_._3_._peg_._127.
- H2O + ADPribose -> AMP + 2 H+ + ribose-5-phosphate in the cytosol. ADPribose ribophosphohydrolase (EC 3.6.1.-, 3.6.1.13, 3.6.1.21), encoded by 1423761_._3_._peg_._431 or 1423761_._3_._peg_._677.
- ADP + trdrd -> H2O + dADP + trdox in the cytosol. 2'-Deoxyadenosine 5'-diphosphate:oxidized-thioredoxin 2'-oxidoreductase (EC 1.17.4.1), encoded by 1423761_._3_._peg_._1161.
- ATP + H+ + dAMP <-> ADP + dADP in the cytosol. ATP:dAMP phosphotransferase (EC 2.7.4.11, 2.7.4.3), encoded by 1423761_._3_._peg_._287.
- ATP + GTP <-> AMP + 2 H+ + Guanosine 5'-triphosphate,3'-diphosphate in the cytosol. ATP:GTP 3'-diphosphotransferase (EC 2.7.6.5), encoded by 1423761_._3_._peg_._53 or (1423761_._3_._peg_._1744 or 1423761_._3_._peg_._495).
- ATP -> PPi + H+ + cAMP in the cytosol. ATP diphosphate-lyase (cyclizing; 3',5'-cyclic-AMP-forming) (EC 4.6.1.1), encoded by 1423761_._3_._peg_._1743 or 1423761_._3_._peg_._1743.
- H2O + 2',3'-Cyclic AMP -> H+ + 3'-AMP in the cytosol. 2',3'-Cyclic AMP 3'-nucleotidohydrolase (EC 3.1.4.16), encoded by 1423761_._3_._peg_._169.
- H2O + 2',3'-Cyclic GMP -> H+ + Gp in the cytosol. 2',3'-Cyclic GMP 3'-nucleotidohydrolase (EC 3.1.4.16), encoded by 1423761_._3_._peg_._169.
- GDP + trdrd -> H2O + dGDP + trdox in the cytosol. 2'-Deoxyguanosine 5'-diphosphate:oxidized-thioredoxin 2'-oxidoreductase (EC 1.17.4.1), encoded by 1423761_._3_._peg_._1161.
- ATP + H+ + dGMP <-> ADP + dGDP in the cytosol. ATP:(d)GMP phosphotransferase (EC 2.7.4.12, 2.7.4.8), encoded by 1423761_._3_._peg_._990 or 1423761_._3_._peg_._990.
- H2O + 5-Hydroxyisourate -> H+ + 5-Hydroxy-2-oxo-4-ureido-2,5-dihydro-1H-imidazole-5-carboxylate in the cytosol. 5-Hydroxyisourate amidohydrolase (EC 3.5.2.17), encoded by 1423761_._3_._peg_._961.
- 5-Hydroxy-2-oxo-4-ureido-2,5-dihydro-1H-imidazole-5-carboxylate -> CO2 + (R)-Allantoin in the cytosol. rxn04457, no gene assigned.
- ATP + trdrd -> H2O + dATP + trdox in the cytosol. 2'-Deoxyadenosine 5'-triphosphate:oxydized-thioredoxin 2'-oxidoreductase (EC 1.17.4.2), encoded by 1423761_._3_._peg_._226.
- H2O + dGMP -> Phosphate + Deoxyguanosine in the cytosol. 2'-Deoxyguanosine 5'-monophosphate phosphohydrolase (EC 3.1.3.5), encoded by 1423761_._3_._peg_._770.
- ATP + Deoxyguanosine <-> ADP + H+ + dGMP in the cytosol. ATP:deoxyguanosine 5'-phosphotransferase (EC 2.7.1.113), encoded by ((1423761_._3_._peg_._1296 or 1423761_._3_._peg_._1297) and (1423761_._3_._peg_._1296 or 1423761_._3_._peg_._1297)) or (1423761_._3_._peg_._1296 or 1423761_._3_._peg_._1297).
- ATP + Deoxyadenosine <-> ADP + H+ + dAMP in the cytosol. ATP:deoxyadenosine 5'-phosphotransferase (EC 2.7.1.76), encoded by (1423761_._3_._peg_._1296 or 1423761_._3_._peg_._1297) and (1423761_._3_._peg_._1296 or 1423761_._3_._peg_._1297).
- H2O + dAMP -> Phosphate + Deoxyadenosine in the cytosol. 2'-Deoxyadenosine 5'-monophosphate phosphohydrolase (EC 3.1.3.5), encoded by 1423761_._3_._peg_._770.
- H2O + H+ + Deoxyadenosine -> NH3 + Deoxyinosine in the cytosol. Deoxyadenosine aminohydrolase (EC 3.5.4.4), encoded by 1423761_._3_._peg_._127.

Genes: 1423761_._3_._peg_._1704, 1423761_._3_._peg_._849, 1423761_._3_._peg_._589, 1423761_._3_._peg_._1254, 1423761_._3_._peg_._53, 1423761_._3_._peg_._1256, 1423761_._3_._peg_._287, 1423761_._3_._peg_._770, 1423761_._3_._peg_._226, 1423761_._3_._peg_._1296, 1423761_._3_._peg_._1297, 1423761_._3_._peg_._724, 1423761_._3_._peg_._9, 1423761_._3_._peg_._1255, 1423761_._3_._peg_._990, 1423761_._3_._peg_._361, 1423761_._3_._peg_._431, 1423761_._3_._peg_._677, 1423761_._3_._peg_._1161, 1423761_._3_._peg_._1744, 1423761_._3_._peg_._495, 1423761_._3_._peg_._1743, 1423761_._3_._peg_._169, 1423761_._3_._peg_._1531, 1423761_._3_._peg_._896, 1423761_._3_._peg_._961, 1423761_._3_._peg_._127